Pathway: Glycerophospholipid metabolism - Listeria monocytogenes SLCC2755 (serotype 1/2b)
KEGG pathway lmw00564
Organism: Listeria monocytogenes SLCC2755 (serotype 1/2b) (Prokaryotes > Bacteria > Bacilli > Listeria)
Derived from the reference map by orthology, which does not show that the pathway is active here.
Class: Metabolism > Lipid metabolism

Reactions
* Phosphatidate => CDP-diacylglycerol. CTP + Phosphatidate <=> Diphosphate + CDP-diacylglycerol (R01799, EC 2.7.7.41). Catalysed by phosphatidate cytidylyltransferase: cdsA (LMOSLCC2755_1318).
* 1,2-Diacyl-sn-glycerol => Phosphatidate. ATP + 1,2-Diacyl-sn-glycerol <=> ADP + Phosphatidate (R02240, EC 2.7.1.107). Catalysed by diacylglycerol kinase (ATP): LMOSLCC2755_1811.
* Phosphatidylcholine => Choline phosphate + 1,2-Diacyl-sn-glycerol. Phosphatidylcholine + H2O <=> 1,2-Diacyl-sn-glycerol + Choline phosphate (R01312, EC 3.1.4.3). Catalysed by phospholipase C: plcB (LMOSLCC2755_0204).
* sn-Glycero-3-phosphocholine => sn-Glycerol 3-phosphate + Choline. sn-Glycero-3-phosphocholine + H2O <=> Choline + sn-Glycerol 3-phosphate (R01030, EC 3.1.4.46). Catalysed by glycerophosphoryl diester phosphodiesterase: LMOSLCC2755_0622, LMOSLCC2755_1295.
* sn-Glycerol 3-phosphate <=> Glycerone phosphate. sn-Glycerol 3-phosphate + NAD+ <=> Glycerone phosphate + NADH + H+ (R00842, EC 1.1.1.94). Catalysed by glycerol-3-phosphate dehydrogenase (NAD(P)+): gpsA (LMOSLCC2755_1996).
* 1-Acyl-sn-glycerol 3-phosphate => Phosphatidate. Phosphatidate + CoA <=> 1-Acyl-sn-glycerol 3-phosphate + Acyl-CoA (R02241, EC 2.3.1.51). Catalysed by 1-acyl-sn-glycerol-3-phosphate acyltransferase: LMOSLCC2755_1657.
* sn-Glycerol 1-phosphate => Heptaprenylglyceryl phosphate. sn-Glycerol 1-phosphate + all-trans-Heptaprenyl diphosphate <=> Heptaprenylglyceryl phosphate + Diphosphate (R12699, EC 2.5.1.-). Catalysed by heptaprenylglyceryl phosphate synthase: pcrB (LMOSLCC2755_1818).
* Heptaprenylglycerol => Diacetylheptaprenylglycerol. Heptaprenylglycerol + 2 Acetyl-CoA <=> Diacetylheptaprenylglycerol + 2 CoA (R12701, EC 2.3.1.-). Catalysed by heptaprenylglycerol acetyltransferase: LMOSLCC2755_2485.
* sn-Glycerol 3-phosphate <=> Glycerone phosphate. sn-Glycerol 3-phosphate + NADP+ <=> Glycerone phosphate + NADPH + H+ (R00844, EC 1.1.1.94). Catalysed by glycerol-3-phosphate dehydrogenase (NAD(P)+): gpsA.
* sn-Glycerol 3-phosphate <=> Glycerone phosphate. sn-Glycerol 3-phosphate + FAD <=> Glycerone phosphate + FADH2 (R00848, EC 1.1.5.3). Catalysed by glycerol-3-phosphate dehydrogenase: glpD (LMOSLCC2755_1296).
* sn-Glycerol 3-phosphate => CDP-glycerol. CTP + sn-Glycerol 3-phosphate <=> Diphosphate + CDP-glycerol (R00856, EC 2.7.7.39). Catalysed by glycerol-3-phosphate cytidylyltransferase: tagD (LMOSLCC2755_1087).
* sn-Glycerol 3-phosphate => 1-Acyl-sn-glycerol 3-phosphate. Acyl phosphate + sn-Glycerol 3-phosphate <=> 1-Acyl-sn-glycerol 3-phosphate + Orthophosphate (R12241, EC 2.3.1.275). Catalysed by acyl phosphate:glycerol-3-phosphate acyltransferase: LMOSLCC2755_1287.
* Phosphatidylethanolamine => Ethanolamine phosphate + 1,2-Diacyl-sn-glycerol. Phosphatidylethanolamine + H2O <=> 1,2-Diacyl-sn-glycerol + Ethanolamine phosphate (R02052, EC 3.1.4.3). Catalysed by phospholipase C: plcB.
* Ethanolamine <=> Acetaldehyde. Ethanolamine <=> Acetaldehyde + Ammonia (R00749, EC 4.3.1.7). Catalysed by ethanolamine ammonia-lyase large subunit: eutB (LMOSLCC2755_1168); ethanolamine ammonia-lyase small subunit: eutC (LMOSLCC2755_1169); ethanolamine utilization protein EutA: eutA (LMOSLCC2755_1167).
* sn-Glycero-3-phosphoethanolamine => Ethanolamine + sn-Glycerol 3-phosphate. sn-Glycero-3-phosphoethanolamine + H2O <=> Ethanolamine + sn-Glycerol 3-phosphate (R01470, EC 3.1.4.46). Catalysed by glycerophosphoryl diester phosphodiesterase: LMOSLCC2755_0622, LMOSLCC2755_1295.
* CDP-diacylglycerol => Phosphatidylglycerophosphate. CDP-diacylglycerol + sn-Glycerol 3-phosphate <=> CMP + Phosphatidylglycerophosphate (R01801, EC 2.7.8.5). Catalysed by CDP-diacylglycerol---glycerol-3-phosphate 3-phosphatidyltransferase: pgsA (LMOSLCC2755_1400).
* Phosphatidylglycerol => 1,2-Diacyl-sn-glycerol + 1,2-Diacyl-sn-glycerol. Phosphatidylglycerol + H2O <=> 1,2-Diacyl-sn-glycerol + sn-Glycerol 3-phosphate (R02027, EC 3.1.4.3). Catalysed by phospholipase C: plcB.
* Phosphatidylglycerol => Cardiolipin. 2 Phosphatidylglycerol <=> Cardiolipin + Glycerol (R07390, EC 2.7.8.-). Catalysed by cardiolipin synthase A/B: cls-1 (LMOSLCC2755_0008), cls-2 (LMOSLCC2755_2509).
